C_difficile_630 (cumbof/muODE): 4-chlorocatechol degradation
Organism: an organism or community that the file does not name
3 reactions and 1 gene.

1. 3-oxoadipate:NAD+ oxidoreductase (rxn02141_c0), EC 1.3.1.32
   H+ + NADH + Maleylacetate -> NAD + 3-Oxoadipate  (cytosol)
   Genes: NC_009089_1_594

2. 3-oxoadipate:NADP+ oxidoreductase (rxn02142_c0), EC 1.3.1.32
   H+ + NADPH + Maleylacetate -> NADP + 3-Oxoadipate  (cytosol)
   Genes: NC_009089_1_594

3. maleylacetate reductase (rxn16086_c0), EC 1.3.1.32
   H+ + NADH + 5-Methylmaleylacetate -> NAD + 2-Methyl-3-oxoadipate  (cytosol)
   Genes: NC_009089_1_594